yh2_transposed_filled_constrained (YahyaFarooqi/AntiGEM): Arginine and proline metabolism
Organism: Bacillus subtilis subsp. subtilis str. 168
10 reactions and 15 genes.
The model file names no subsystems; reactions are grouped by the subsystem or pathway that their identifiers have in BiGG, VMH, KEGG or MetaCyc, so a group may be only a fragment of its pathway.

- N-Acetyl-L-glutamate + ATP => N-Acetyl-L-glutamyl 5-phosphate + ADP in the cytosol. Acetylglutamate kinase (EC 2.7.2.8), encoded by argB [BSU11210].
- N-Acetyl-L-glutamate 5-semialdehyde + NADP+ + Phosphate <=> N-Acetyl-L-glutamyl 5-phosphate + H+ + NADPH in the cytosol. N-acetyl-g-glutamyl-phosphate reductase (EC 1.2.1.38), encoded by argC [BSU11190].
- N2-Acetyl-L-ornithine + 2-Oxoglutarate <=> N-Acetyl-L-glutamate 5-semialdehyde + L-Glutamate in the cytosol. Acetylornithine transaminase (EC 2.6.1.11), encoded by argD [BSU11220].
- ATP + L-Glutamate => ADP + L-Glutamate 5-phosphate in the cytosol. Glutamate 5-kinase (EC 2.7.2.11), encoded by proB [BSU13120] or proJ [BSU18470].
- L-Glutamate 5-phosphate + H+ + NADPH => L-Glutamate 5-semialdehyde + NADP+ + Phosphate in the cytosol. Glutamate-5-semialdehyde dehydrogenase (EC 1.2.1.41), encoded by proA [BSU13130].
- L-Glutamate 5-semialdehyde <=> 1-Pyrroline-5-carboxylate + H2O + H+ in the cytosol. L-glutamate 5-semialdehyde dehydratase (spontaneous), no gene assigned.
- 1-Pyrroline-5-carboxylate + 2 H+ + NADPH => NADP+ + L-Proline in the cytosol. Pyrroline-5-carboxylate reductase (EC 1.5.1.2), encoded by proCC [BSU12910] or proH [BSU18480] or proI [BSU23800].
- L-Aspartate + ATP + L-Citrulline <=> AMP + N(omega)-(L-Arginino)succinate + H+ + Diphosphate in the cytosol. Argininosuccinate synthase (EC 6.3.4.5), encoded by argG [BSU29450].
- N(omega)-(L-Arginino)succinate <=> L-Arginine + Fumarate in the cytosol. Argininosuccinate lyase (EC 4.3.2.1), encoded by argH [BSU29440].
- 2 ATP + L-Glutamine + H2O + Bicarbonate => 2 ADP + Carbamoyl phosphate + L-Glutamate + 2 H+ + Phosphate in the cytosol. Carbamoyl-phosphate synthase (glutamine-hydrolysing) (EC 6.3.5.5), encoded by (carA [BSU11230] and carB [BSU11240]) or (pyrAA [BSU15510] and pyrAB [BSU15520]).

Genes: argB, argD, argH, argG, argC, carA, carB, pyrAA, pyrAB, proA, proB, proJ, proCC, proH, proI